One subsystem of C_acetobutylicum (DriesClose/Validation-PaRMMoSaHN), a genome-scale metabolic model of an organism or community that the file does not name: 6 reactions and 8 genes.

reaction | equation | compartment | EC | gene rule | PMID
acetyl-CoA:L-serine O-acetyltransferase | Acetyl-CoA + L-Serine => CoA + O-Acetyl-L-serine | cytosol | 2.3.1.30 | BCPNCO_03680 | -
O3-acetyl-L-serine:hydrogen-sulfide 2-amino-2-carboxyethyltransferase | O-Acetyl-L-serine + H2S => Acetate + L-Cysteine | cytosol | 2.5.1.47 | BCPNCO_04920 or BCPNCO_11455 | -
O3-Acetyl-L-serine acetate-lyase (adding hydrogen sulfide) | O-Acetyl-L-serine + H2S2O3 <=> H+ + Acetate + S-sulfocysteine | cytosol | 2.5.1.47 | BCPNCO_04920 or BCPNCO_11455 | -
cysteine synthase (Selenide) | O-Acetyl-L-serine + Selenide <=> H+ + Acetate + L-Selenocysteine | cytosol | 2.5.1.47 | BCPNCO_04920 or BCPNCO_11455 | -
O3-Acetyl-L-serine acetate-lyase (adding hydrogen sulfide) | O-Acetyl-L-serine + Selenide => H+ + Acetate + Selenocysteine | cytosol | 2.5.1.47 | BCPNCO_04920 or BCPNCO_11455 | -
O3-acetyl-L-serine:thiosulfate 2-amino-2-carboxyethyltransferase (reducing, L-cysteine-forming) | O-Acetyl-L-serine + H2S2O3 + trdrd => H+ + Acetate + L-Cysteine + Sulfite + trdox | cytosol | 2.5.1.49 | BCPNCO_00570 or BCPNCO_02180 or BCPNCO_02185 or BCPNCO_04915 or BCPNCO_04920 or BCPNCO_11455 or BCPNCO_14250 | -

Genes: BCPNCO_03680, BCPNCO_04920, BCPNCO_11455, BCPNCO_00570, BCPNCO_02180, BCPNCO_02185, BCPNCO_04915, BCPNCO_14250

Subsystem: L-cysteine biosynthesis I